AGORA2 Streptococcus cristatus LRIIBV4: Arginine and proline metabolism
Organism: Streptococcus cristatus LRIIBV4
10 reactions and 7 genes.

1. 5-deoxyadenosine nuclosidase
   5-Deoxyadenosine + H2O → 5-deoxyribose + Adenine  (cytosol)

2. Arginine deiminase, EC 3.5.3.6
   L-arginine + H2O → L-citrulline + Ammonium  (cytosol)
   Genes: ADF95_RS06995

3. Carbamate kinase, EC 2.7.2.2
   ATP + CO2 + Ammonium ⇌ ADP + Carbamoyl phosphate + 2 H+  (cytosol)
   Genes: ADF95_RS06985

4. L-Erythro-4-Hydroxyglutamate:2-Oxoglutarate Aminotransferase, EC 2.6.1.1
   2-Oxoglutarate + erythro-4-hydroxy-L-glutamate(1-) → 4-hydroxy-2-oxoglutarate(2-) + L-glutamate  (cytosol)
   Genes: ADF95_RS00665

5. glutamate 5-kinase, EC 2.7.2.11
   ATP + L-glutamate → ADP + L-Glutamate 5-phosphate  (cytosol)
   Genes: ADF95_RS04245

6. Glutamate-5-semialdehyde dehydrogenase, reversible, EC 1.2.1.41
   L-Glutamate 5-phosphate + H+ + NADPH ⇌ L-Glutamate 5-semialdehyde + NADP+ + phosphate  (cytosol)
   Genes: ADF95_RS04250

7. methylthioadenosine nucleosidase, EC 3.2.2.16
   5-Methylthioadenosine + H2O → 5-Methylthio-D-ribose + Adenine  (cytosol)
   Genes: ADF95_RS08815 and ADF95_RS08815

8. ornithine transaminase, EC 2.6.1.13
   2-Oxoglutarate + Ornithine → L-Glutamate 5-semialdehyde + L-glutamate  (cytosol)

9. L-ProlineNADP+ 5-oxidoreductase, EC 1.5.1.2
   NADP+ + L-proline ⇌ 1-Pyrroline-5-carboxylate + 2 H+ + NADPH  (cytosol)
   Genes: ADF95_RS04255

10. L-ProlineNAD+ 5-Oxidoreductase, EC 1.5.1.2, 1.5.99.8
   NAD+ + L-proline → 1-Pyrroline-5-carboxylate + 2 H+ + NADH  (cytosol)
   Genes: ADF95_RS04255